# Cardiolipin Biosynthesis CL(i-13:0/i-16:0/i-14:0/a-15:0)[rac] (SMP0569621)

Organism: Bos taurus
Category: Metabolite Pathway / Metabolic
Propagated by homology from SMP0444064

## Summary
Cardiolipin (CL) is an important component of the inner mitochondrial membrane where it constitutes about 20% of the total lipid composition. It is essential for the optimal function of numerous enzymes that are involved in mitochondrial energy metabolism (Wikipedia). Cardiolipin biosynthesis occurs mainly in the mitochondria, but there also exists an alternative synthesis route for CDP-diacylglycerol that takes place in the endoplasmic reticulum. This second route may supplement this pathway. All membrane-localized enzymes are coloured dark green in the image. First, dihydroxyacetone phosphate (or glycerone phosphate) from glycolysis is used by the cytosolic enzyme glycerol-3-phosphate dehydrogenase [NAD(+)] to synthesize sn-glycerol 3-phosphate. Second, the mitochondrial outer membrane enzyme glycerol-3-phosphate acyltransferase esterifies an acyl-group to the sn-1 position of sn-glycerol 3-phosphate to form 1-acyl-sn-glycerol 3-phosphate (lysophosphatidic acid or LPA). Third, the enzyme 1-acyl-sn-glycerol-3-phosphate acyltransferase converts LPA into phosphatidic acid (PA or 1,2-diacyl-sn-glycerol 3-phosphate) by esterifying an acyl-group to the sn-2 position of the glycerol backbone. PA is then transferred to the inner mitochondrial membrane to continue cardiolipin synthesis. Fourth, magnesium-dependent phosphatidate cytidylyltransferase catalyzes the conversion of PA into CDP-diacylglycerol. Fifth, CDP-diacylglycerol--glycerol-3-phosphate 3-phosphatidyltransferase synthesizes phosphatidylglycerophosphate (PGP). Sixth, phosphatidylglycerophosphatase and protein-tyrosine phosphatase dephosphorylates PGP to form phosphatidylglycerol (PG). Last, cardiolipin synthase catalyzes the synthesis of cardiolipin by transferring a phosphatidyl group from a second CDP-diacylglycerol to PG. It requires a divalent metal cation cofactor.

## Reactions among these elements
1. Dihydroxyacetone phosphate + NADH => Glycerol 3-phosphate + NAD; catalysed by Glycerol-3-phosphate dehydrogenase [NAD(+)], cytoplasmic (GPD1)
2. Isotridecanoyl-CoA + Glycerol 3-phosphate => Coenzyme A + LysoPA(i-13:0/0:0); catalysed by Glycerol-3-phosphate acyltransferase
3. LysoPA(i-13:0/0:0) + Isohexadecanoyl-CoA => PA(i-13:0/i-16:0) + Coenzyme A; catalysed by 1-Acyl-sn-glycerol-3-phosphate acyltransferase epsilon
4. Cytidine triphosphate + PA(i-13:0/i-16:0) => Pyrophosphate + CDP-DG(i-13:0/i-16:0); catalysed by Phosphatidate cytidylyltransferase 2
5. CDP-DG(i-13:0/i-16:0) + Glycerol 3-phosphate => PGP(i-13:0/i-16:0) + Cytidine monophosphate; catalysed by CDP-diacylglycerol--glycerol-3-phosphate 3-phosphatidyltransferase, mitochondrial

## Proteins
Glycerol-3-phosphate dehydrogenase [NAD(+)], cytoplasmic (GPD1, Q5EA88); Glycerol-3-phosphate dehydrogenase [NAD(+)], cytoplasmic (GPD1, Q2HJE6); Phosphatidate cytidylyltransferase 2 (CDS2, A0JNC1); CDP-diacylglycerol--glycerol-3-phosphate 3-phosphatidyltransferase, mitochondrial (PGS1, Q2KJ28); Glycerol-3-phosphate acyltransferase; 1-Acyl-sn-glycerol-3-phosphate acyltransferase epsilon; Phosphatidylglycerophosphatase and protein-tyrosine phosphatase 1; Cardiolipin synthase

## Genes in the diagram
GPAM, AGPAT4, PTPMT1, CRLS1

## Metabolites
CDP-DG(i-13:0/i-16:0); CDP-DG(i-14:0/a-15:0); Coenzyme A; Cytidine monophosphate; Cytidine triphosphate; Dihydroxyacetone phosphate; Glycerol 3-phosphate; Hydrogen Ion; Isohexadecanoyl-CoA; Isotridecanoyl-CoA; LysoPA(i-13:0/0:0); NAD; NADH; PA(i-13:0/i-16:0); PG(16:0/16:0); PGP(i-13:0/i-16:0); Phosphate; Pyrophosphate; Water

## References
PMID 16305752, PMID 16276094, PMID 19393038